272831.7 (emmamglass/PATHGENN): genome-scale metabolic model of Neisseria meningitidis FAM18
File 272831.7.sbml in the GitHub repository emmamglass/PATHGENN.

The model has 983 reactions, 1103 metabolites and 671 genes. Metabolites by compartment: cytosol 1065, extracellular 38.
The model file names no subsystems; reactions are grouped by the subsystem or pathway that their identifiers have in BiGG, VMH, KEGG or MetaCyc, so a group may be only a fragment of its pathway.

Subsystems (reactions, genes):
- Reactions with no subsystem: 90, 86
- Purine metabolism: 70, 62
- Pyrimidine metabolism: 44, 44
- Exchange and demand reactions: 44, 0
- Fatty acid biosynthesis: 40, 13
- Transport: 32, 0
- Cysteine and methionine metabolism: 23, 38
- Arginine and proline metabolism: 23, 26
- Glycolysis / Gluconeogenesis: 23, 33
- Glycine, serine and threonine metabolism: 21, 27
- Lipopolysaccharide biosynthesis: 20, 23
- Metabolism of xenobiotics by cytochrome P450: 20, 6
- Phenylalanine, tyrosine and tryptophan biosynthesis: 19, 23
- Ubiquinone and other terpenoid-quinone biosynthesis: 18, 17
- Glycerophospholipid metabolism: 18, 14
- Alanine, aspartate and glutamate metabolism: 18, 22
- Porphyrin and chlorophyll metabolism: 17, 20
- Amino sugar and nucleotide sugar metabolism: 17, 16
- Valine, leucine and isoleucine biosynthesis: 17, 12
- Pentose phosphate pathway: 16, 16
- Folate biosynthesis: 16, 15
- One carbon pool by folate: 15, 12
- Nicotinate and nicotinamide metabolism: 14, 21
- Pantothenate and CoA biosynthesis: 13, 14
- Valine, leucine and isoleucine degradation: 12, 6
- Citrate cycle (TCA cycle): 11, 17
- Pyruvate metabolism: 11, 14
- Tyrosine metabolism: 11, 7
- Histidine metabolism: 10, 13
- Terpenoid backbone biosynthesis: 10, 9
- Lysine biosynthesis: 10, 15
- Tryptophan metabolism: 10, 8
- Glutathione metabolism: 10, 10
- Riboflavin metabolism: 9, 8
- Vitamin B6 metabolism: 9, 7
- Glyoxylate and dicarboxylate metabolism: 8, 18
- Thiamine metabolism: 8, 10
- Nitrogen metabolism: 8, 13
- Methane metabolism: 7, 9
- Biotin metabolism: 7, 9
- Drug metabolism - cytochrome P450: 7, 7
- Fluorobenzoate degradation: 7, 3
- Fatty acid elongation: 7, 1
- Fructose and mannose metabolism: 6, 7
- Streptomycin biosynthesis: 6, 10
- Phenylalanine metabolism: 6, 10
- Peptidoglycan biosynthesis: 6, 9
- Propanoate metabolism: 6, 8
- Fatty Acid Degradation: 6, 7
- Glucosinolate biosynthesis: 6, 1
- Aminobenzoate degradation: 5, 5
- Selenocompound metabolism: 5, 18
- Toluene degradation: 5, 3
- Chlorocyclohexane and chlorobenzene degradation: 5, 2
- Drug metabolism - other enzymes: 5, 3
- Benzoate degradation: 5, 3
- Xylene degradation: 5, 2
- Sulfur metabolism: 4, 5
- beta-Alanine metabolism: 4, 4
- Biosynthesis of ansamycins: 3, 3
- Phenylpropanoid biosynthesis: 3, 2
- Starch and sucrose metabolism: 3, 3
- Taurine and hypotaurine metabolism: 3, 5
- Cyanoamino acid metabolism: 3, 2
- Carotenoid biosynthesis: 3, 2
- Retinol metabolism: 3, 5
- D-Glutamine and D-glutamate metabolism: 3, 6
- fatty acid beta-oxidation II (peroxisome): 3, 2
- Nitrotoluene degradation: 3, 1
- Pentose and glucuronate interconversions: 2, 2
- Aminoacyl-tRNA biosynthesis: 2, 3
- Carbon fixation in photosynthetic organisms: 2, 2
- molybdenum cofactor biosynthesis: 2, 4
- Glycerolipid metabolism: 2, 4
- D-Alanine metabolism: 2, 3
- Styrene degradation: 2, 3
- Ether lipid metabolism: 2, 2
- Chloroalkane and chloroalkene degradation: 2, 6
- Naphthalene degradation: 2, 4
- Inositol phosphate metabolism: 2, 2
- Butanoate metabolism: 2, 1
- Arachidonic acid metabolism: 2, 1
- Limonene and pinene degradation: 1, 1
- Caprolactam degradation: 1, 1
- glycerol degradation V: 1, 1
- Biosynthesis of type II polyketide backbone: 1, 1
- Kdo transfer to lipid IVA III (Chlamydia): 1, 2
- C5-Branched dibasic acid metabolism: 1, 2
- Biosynthesis of unsaturated fatty acids: 1, 1
- Galactose metabolism: 1, 4
- superpathway of seleno-compound metabolism: 1, 2
- pyruvate fermentation to acetate and lactate I: 1, 5
- superpathway of cytosolic glycolysis (plants), pyruvate dehydrogenase and TCA cycle: 1, 5
- Glycosphingolipid biosynthesis - ganglio series: 1, 2
- Lysine degradation: 1, 1
- cyanate degradation: 1, 1
- enterobacterial common antigen biosynthesis: 1, 1
- unsaturated, even numbered fatty acid beta-oxidation: 1, 1
- Sphingolipid metabolism: 1, 1
- Lipoic acid metabolism: 1, 1
- superpathway of (Kdo)2-lipid A biosynthesis: 1, 1
- Butirosin and neomycin biosynthesis: 1, 2
- C4 photosynthetic carbon assimilation cycle, NAD-ME type: 1, 0
- iron reduction and absorption: 1, 0

Biomass reaction Biomass Reaction: 0.4 Protein biosynthesis + 0.15 RNA transcription + 0.05 DNA replication + 0.05 Lipid + 0.2 Cofactor Pool + 20 H2O + 20 ATP => Biomass + 20 ADP + 20 Phosphate